Path2Models BMID000000140312: Ubiquinone and other terpenoid-quinone biosynthesis
Organism: Brachyspira hyodysenteriae (strain ATCC 49526 / WA1)
3 reactions and 5 genes.
The model assigns no subsystems; reactions are grouped by the KEGG pathway of their KEGG reaction, so a group may be only a fragment of its pathway. Arrows are two-way because the pipeline did not curate directions.

reaction | equation | compartment | EC | gene rule | PMID
MNXR32524_i: L-tyrosine:2-oxoglutarate aminotransferase | 2-oxoglutarate + L-tyrosine zwitterion ⇌ 3-(4-hydroxyphenyl)pyruvate + L-glutamate | intracellular | 2.6.1.1, 2.6.1.5, 2.6.1.57, 2.6.1.9 | BHWA1_00946 or BHWA1_00947 or BHWA1_01658 or BHWA1_02069 | -
MNXR18370_i: 2-polyprenylphenol,NADPH:oxygen oxidoreductase (6-hydroxylating) | H2O + NADP(+) + 2-Polyprenyl-6-hydroxyphenol ⇌ H(+) + dioxygen + 2-Polyprenylphenol + NADPH | intracellular | - | BHWA1_01217 | -
MNXR15867_i: R04987 | 3-(all-trans-octaprenyl)benzene-1,2-diol + H2O + NADP(+) ⇌ H(+) + 2-octaprenylphenol + dioxygen + NADPH | intracellular | 1.14.13.- | BHWA1_01217 | -